De Novo Triacylglycerol Biosynthesis TG(20:1(11Z)/22:6(4Z,7Z,10Z,13Z,16Z,19Z)/22:5(4Z,7Z,10Z,13Z,16Z)) (SMP0022987, PW023862)

Organism: Homo sapiens
Category: Metabolic

Description
A triglyceride (TG, triacylglycerol, TAG, or triacylglyceride) is an ester derived from glycerol and three fatty acids. Triglycerides are the main constituents of body fat in humans and other animals, as well as vegetable fat. They are also present in the blood to enable the bidirectional transference of adipose fat and blood glucose from the liver, and are a major component of human skin oils. (Wikipedia) De novo biosynthesis of triglycerides is also known as the phosphatidic acid pathway, and it is mainly associated with the liver and adipose tissue. All membrane-localized enzymes are coloured dark green in the image. First, dihydroxyacetone phosphate (or glycerone phosphate) from glycolysis is used by the cytosolic enzyme glycerol-3-phosphate dehydrogenase [NAD(+)] to synthesize sn-glycerol 3-phosphate. Second, the mitochondrial outer membrane enzyme glycerol-3-phosphate acyltransferase esterifies an acyl-group to the sn-1 position of sn-glycerol 3-phosphate to form 1-acyl-sn-glycerol 3-phosphate (lysophosphatidic acid or LPA). The next three steps are localized to the endoplasmic reticulum membrane. The enzyme 1-acyl-sn-glycerol-3-phosphate acyltransferase converts LPA into phosphatidic acid (1,2-diacyl-sn-glycerol 3-phosphate) by esterifying an acyl-group to the sn-2 position of the glycerol backbone. Next, magnesium-dependent phosphatidate phosphatase catalyzes the conversion of phosphatidic acid into diacylglycerol. Last, the enzyme diacylglycerol O-acyltransferase synthesizes triacylglycerol from diacylglycerol and a fatty acyl-CoA.

Reactions and transport
1. NADH + Dihydroxyacetone phosphate + Hydrogen Ion => NAD + Glycerol 3-phosphate; enzyme: Glycerol-3-phosphate dehydrogenase [NAD(+)], cytoplasmic (GPD1)
2. Gondoyl-CoA + Glycerol 3-phosphate => Coenzyme A + LPA(20:1(11Z)/0:0); enzyme: Glycerol-3-phosphate acyltransferase 1, mitochondrial (GPAM)
3. Docosahexaenoyl-CoA + LPA(20:1(11Z)/0:0) => Coenzyme A + PA(20:1(11Z)/22:6(4Z,7Z,10Z,13Z,16Z,19Z)); enzyme: 1-acyl-sn-glycerol-3-phosphate acyltransferase alpha (AGPAT1)
4. Water + PA(20:1(11Z)/22:6(4Z,7Z,10Z,13Z,16Z,19Z)) => DG(20:1(11Z)/22:6(4Z,7Z,10Z,13Z,16Z,19Z)/0:0) + Phosphate; enzyme: Phosphatidate phosphatase LPIN1 (LPIN1)
5. Osbondoyl-CoA + DG(20:1(11Z)/22:6(4Z,7Z,10Z,13Z,16Z,19Z)/0:0) => Coenzyme A + TG(20:1(11Z)/22:6(4Z,7Z,10Z,13Z,16Z,19Z)/22:5(4Z,7Z,10Z,13Z,16Z)); enzyme: Diacylglycerol O-acyltransferase 1 (DGAT1)

Linked pathways
Glycolysis via Dihydroxyacetone phosphate

Proteins
Glycerol-3-phosphate acyltransferase 1, mitochondrial (GPAM, Q9HCL2); Glycerol-3-phosphate dehydrogenase [NAD(+)], cytoplasmic (GPD1, P21695); 1-acyl-sn-glycerol-3-phosphate acyltransferase alpha (AGPAT1, Q99943); Diacylglycerol O-acyltransferase 1 (DGAT1, O75907); Phosphatidate phosphatase LPIN1 (LPIN1, Q14693)

Metabolites
Coenzyme A; DG(20:1(11Z)/22:6(4Z,7Z,10Z,13Z,16Z,19Z)/0:0); Dihydroxyacetone phosphate; Docosahexaenoyl-CoA; Glycerol 3-phosphate; Gondoyl-CoA; Hydrogen Ion; LPA(20:1(11Z)/0:0); NAD; NADH; Osbondoyl-CoA; PA(20:1(11Z)/22:6(4Z,7Z,10Z,13Z,16Z,19Z)); Phosphate; TG(20:1(11Z)/22:6(4Z,7Z,10Z,13Z,16Z,19Z)/22:5(4Z,7Z,10Z,13Z,16Z)); Water

References
PMID 18238778, PMID 21873652, PMID 16214399, PMID 8944226, PMID 24549054, PMID 7772607, PMID 14702039, PMID 17974005